Aliivibrio_sp_A10_bc56_testmultiplegenomes (TheMEMOLab/SalmonMicrobialGenomeAtlas_SMGA): Propanoate metabolism
Organism: an organism or community that the file does not name
5 reactions and 8 genes.

1. Acetoacetyl Coenzyme A:Acetate Coa-Transferase, EC 6.2.1.16
   Acetoacetate + ATP + CoA => Acetoacetyl-CoA + AMP + Diphosphate  (cytosol)
   Genes: Aliivibrio_sp._A10_bc56__testmultiplegenomes.RAST.CDS.1597 or Aliivibrio_sp._A10_bc56__testmultiplegenomes.RAST.CDS.753 or Aliivibrio_sp._A10_bc56__testmultiplegenomes.RAST.CDS.199 or Aliivibrio_sp._A10_bc56__testmultiplegenomes.RAST.CDS.746

2. Acylyl-CoA reductase
   H+ + NADPH + acryloyl-CoA(4-) <=> NADP+ + Propanoyl-CoA  (cytosol)
   Genes: Aliivibrio_sp._A10_bc56__testmultiplegenomes.RAST.CDS.1094

3. Phosphate acetyltransferase, EC 2.3.1.222, 2.3.1.8
   phosphate + Propanoyl-CoA => CoA + Propanoyl phosphate  (cytosol)
   Genes: Aliivibrio_sp._A10_bc56__testmultiplegenomes.RAST.CDS.1914

4. 2-Methylisocitrate Dehydratase, EC 4.2.1.99
   (Z)-but-2-ene-1,2,3-tricarboxylate + H2O <=> (2S,3R)-3-hydroxybutane-1,2,3-tricarboxylate  (cytosol)
   Genes: Aliivibrio_sp._A10_bc56__testmultiplegenomes.RAST.CDS.1492

5. 2-Oxobutanoate formate lyase, EC 2.3.1, 2.3.1.54
   2-Oxobutanoate + CoA => Formate + Propanoyl-CoA  (cytosol)
   Genes: Aliivibrio_sp._A10_bc56__testmultiplegenomes.RAST.CDS.75

Genes: Aliivibrio_sp._A10_bc56__testmultiplegenomes.RAST.CDS.1597, Aliivibrio_sp._A10_bc56__testmultiplegenomes.RAST.CDS.753, Aliivibrio_sp._A10_bc56__testmultiplegenomes.RAST.CDS.199, Aliivibrio_sp._A10_bc56__testmultiplegenomes.RAST.CDS.746, Aliivibrio_sp._A10_bc56__testmultiplegenomes.RAST.CDS.1094, Aliivibrio_sp._A10_bc56__testmultiplegenomes.RAST.CDS.1492, Aliivibrio_sp._A10_bc56__testmultiplegenomes.RAST.CDS.75, Aliivibrio_sp._A10_bc56__testmultiplegenomes.RAST.CDS.1914